One subsystem of SRR9206222.asm1 (Gibbons-Lab/2021_microbiome_course_data), a genome-scale metabolic model of an organism or community that the file does not name: 19 reactions and 22 genes.
The model file names no subsystems; reactions are grouped by the subsystem or pathway that their identifiers have in BiGG, VMH, KEGG or MetaCyc, so a group may be only a fragment of its pathway.

- Acetate + ATP ⇌ Acetyl-adenylate + Diphosphate in the cytosol. AADb, encoded by k141_83_155.
- Acetyl-adenylate + CoA ⇌ Acetyl-CoA + AMP in the cytosol. AADa, encoded by k141_83_155.
- Acetaldehyde + CoA + NAD+ ⇌ Acetyl-CoA + H+ + NADH in the cytosol. Acetaldehyde dehydrogenase (acetylating) (EC 1.2.1.10), encoded by k141_83_168. Rhea 23288, 23289; KEGG R00228; MetaNetX MNXR95210.
- Acetyl-CoA + Phosphate ⇌ Acetyl phosphate + CoA in the cytosol. Phosphotransacetylase (EC 2.3.1.8), encoded by k141_48_14 or k141_83_82. Rhea 19521, 19522; KEGG R00230; MetaNetX MNXR103319.
- Acetate + ATP ⇌ Acetyl phosphate + ADP in the cytosol. Acetate kinase (EC 2.7.2.1, 2.7.2.15), encoded by k141_68_246 or k141_83_83. Rhea 11352, 11353; KEGG R00315; MetaNetX MNXR95269.
- Acetate + Succinyl-CoA ⇌ Acetyl-CoA + Succinate in the cytosol. Succinyl-CoA:acetate CoA transferase (EC 2.8.3.18), encoded by k141_91_290. Rhea 35711, 35712; KEGG R10343; MetaNetX MNXR104636.
- Hydroxy ethyl Thiamin diphosphate + Lipoamide ⇌ S-Acetyldihydrolipoamide + Thiamine diphosphate in the cytosol. 2-alpha-Hydroxyethylthiamine diphosphate lipoamide, encoded by k141_60_217.
- Acetate + ATP + CoA → Acetyl-CoA + AMP + Diphosphate in the cytosol. Acetyl-CoA synthetase (EC 6.2.1.1), encoded by k141_83_155. Rhea 23176, 23177; KEGG R00235; MetaNetX MNXR95413.
- Acetol cytosol + H+ + NADPH → (S)-Propane-1,2-diol + NADP+ in the cytosol. Aldose reductase (acetol), encoded by k141_54_88. MetaNetX MNXR95789.
- D-Lactate + NAD+ ⇌ H+ + NADH + Pyruvate in the cytosol. D-lactate dehydrogenase (EC 1.1.1.28), encoded by k141_52_20. Rhea 16369, 16370; KEGG R00704; MetaNetX MNXR101037.
- D-3-Amino-isobutanoate + Pyruvate ⇌ 2-Methyl-3-oxopropanoate + L-Alanine in the cytosol. D3AIBT, no gene assigned.
- CoA + Pyruvate → Acetyl-CoA + Formate in the cytosol. Pyruvate formate lyase (EC 2.3.1.54), encoded by k141_54_108 or (k141_54_108 and k141_54_109). Rhea 11844, 11845; KEGG R00212; MetaNetX MNXR102514.
- CoA + Flavodoxin (oxidized) - obsolete + H+ + Pyruvate → Acetyl-CoA + CO2 + Flavodoxin (reduced) - obsolete in the cytosol. Pyruvate flavodoxin oxidoreductase (EC 1.2.7.-, 1.2.7.1), encoded by (k141_32_38 and k141_62_30) or (k141_60_216 and k141_62_30). KEGG R10866; MetaNetX MNXR102515.
- H+ + O2 + Phosphate + Pyruvate → Acetyl phosphate + CO2 + Hydrogen peroxide in the cytosol. Pyruvate oxidase, encoded by k141_74_6.
- ATP [cytosol] + H2O [cytosol] + Sodium [cytosol] → ADP [cytosol] + H+ [cytosol] + Sodium [extracellular space] + Phosphate [cytosol]. Sodium transport out via ABC system (EC 3.6.3.15, 3.6.3.7), encoded by k141_68_37 or (k141_16_3 and k141_16_4). Rhea 14633, 14634; MetaNetX MNXR101802.
- H+ + Oxaloacetate → CO2 + Pyruvate in the cytosol. Oxaloacetate decarboxylase (EC 1.1.1.38, 1.1.1.40, 4.1.1.3), encoded by k141_48_14 or k141_67_27. Rhea 15641, 15642; KEGG R00217; MetaNetX MNXR102097.
- H+ [cytosol] + 2 Sodium [cytosol] + Oxaloacetate [cytosol] → CO2 [cytosol] + 2 Sodium [periplasm] + Pyruvate [cytosol]. Oxaloacetate decarboxylase sodium pump, encoded by k141_67_27. MetaNetX MNXR102098.
- Acetaldehyde + H+ + NADH ⇌ Ethanol + NAD+ in the cytosol. Alcohol dehydrogenase  reverse rxn  acetaldehyde   ethanol (EC 1.1.1.1, 1.1.1.71), encoded by k141_83_168. Rhea 25290, 25291; KEGG R00754; MetaNetX MNXR95725.
- Ethanol + NAD+ ⇌ Acetaldehyde + H+ + NADH in the cytosol. Alcohol dehydrogenase (ethanol) (EC 1.1.1.1, 1.1.1.71), encoded by k141_46_80 or k141_54_296 or k141_83_168. Rhea 25290, 25291; KEGG R00754; MetaNetX MNXR95725.

Subsystem: Pyruvate metabolism